Gut microbiome atlas model msp_0344, a genome-scale metabolic model of [Anaerotruncus] sp. CAG:390 (metagenomic species pangenome msp_0344): subsystems with one or two reactions
The model file names no subsystems; reactions are grouped by the subsystem or pathway that their identifiers have in BiGG, VMH, KEGG or MetaCyc, so a group may be only a fragment of its pathway.

(aminomethyl)phosphonate degradation
1. Pyrophosphate phosphohydrolase (rxn00001), EC 3.6.1.1
   H2O + PPi -> 2 Phosphate + 2 H+  (cytosol)

pyruvate fermentation to acetate and lactate I
1. pyruvate:NAD+ 2-oxidoreductase (CoA-acetylating) (rxn00154), EC 1.2.4.1, 1.8.1.4, 2.3.1.12, 1.2.1.51
   NAD + CoA + Pyruvate -> NADH + CO2 + Acetyl-CoA  (cytosol)

Taurine and hypotaurine metabolism
1. Acetyl-CoA:orthophosphate acetyltransferase (rxn00173), EC 2.3.1.8
   Phosphate + Acetyl-CoA + H+ <-> CoA + Acetylphosphate  (cytosol)
2. ATP:acetate phosphotransferase (rxn00225), EC 2.7.2.1, 2.7.2.15
   ADP + Acetylphosphate -> ATP + Acetate + H+  (cytosol)

superoxide radicals degradation
1. Superoxide:superoxide oxidoreductase (rxn00206), EC 1.15.1.1
   2 O2- -> O2 + H2O2  (cytosol)

D-Alanine metabolism
1. L-Alanine racemase (rxn00283), EC 5.1.1.1
   L-Alanine <-> D-Alanine  (cytosol)
2. D-AlanineD-Alanine ligase (ADP-forming) (rxn00851), EC 6.3.2.4
   ATP + 2 D-Alanine -> ADP + Phosphate + H+ + Ala-Ala  (cytosol)

Synthesis and degradation of ketone bodies
1. (S)-3-Hydroxy-3-methylglutaryl-CoA acetoacetate-lyase (rxn00991), EC 4.1.3.4
   HMG-CoA <-> Acetyl-CoA + Acetoacetate  (cytosol)
2. Succinyl-CoA:3-oxo-acid CoA-transferase (rxn00290), EC 2.8.3.5
   Succinyl-CoA + Acetoacetate <-> Succinate + Acetoacetyl-CoA  (cytosol)

Lysine degradation
1. L-Lysine carboxy-lyase (rxn00322), EC 4.1.1.18
   L-Lysine + H+ -> CO2 + Cadaverine  (cytosol)
2. 5,10-Methylenetetrahydrofolate:glycine hydroxymethyltransferase (rxn02351), EC 2.1.2.1, 4.1.2.-
   Glycine + 4-Trimethylammoniobutanal <-> 3-Hydroxy-N6,N6,N6-trimethyl-L-lysine  (cytosol)

Glutathione metabolism
1. glutathione hydralase (periplasmic) (rxn00350), EC 2.3.2.2, 3.4.11.4
   H2O + GSH <-> L-Glutamate + Cys-Gly  (cytosol)
2. membrane alanyl aminopeptidase (rxn00650), EC 3.4.11.2, 3.4.11.1, 3.4.11.23, 3.4.13.3
   H2O + Cys-Gly <-> Glycine + L-Cysteine  (cytosol)

Methane metabolism
1. ATP:D-fructose-6-phosphate 1-phosphotransferase (rxn00545), EC 2.7.1.11
   ATP + D-fructose-6-phosphate -> ADP + D-fructose-1,6-bisphosphate  (cytosol)
2. D-Fructose-1,6-bisphosphate D-glyceraldehyde-3-phosphate-lyase (rxn00786), EC 4.1.2.13
   D-fructose-1,6-bisphosphate <-> Glycerone-phosphate + Glyceraldehyde3-phosphate  (cytosol)

sorbitol biosynthesis II
1. D-Glucose:D-fructose oxidoreductase (rxn00633), EC 1.1.99.28
   D-Glucose + D-Fructose -> Gluconolactone + Sorbitol  (cytosol)

beta-Alanine metabolism
1. Propanoyl-CoA:(acceptor) 2,3-oxidoreductase (rxn00673), EC 1.3.99.3
   Acrylyl-CoA + FADH2 -> FAD + Propionyl-CoA  (cytosol)

choline-O-sulfate degradation
1. Choline sulfate sulfohydrolase (rxn00756), EC 3.1.6.6
   H2O + Choline sulfate -> Sulfate + H+ + Choline  (cytosol)

Toluene degradation
1. 4-hydroxybenzaldehyde:NAD+ oxidoreductase (rxn00957), EC 1.2.1.28, 1.2.1.64, 1.2.1.67
   H2O + NAD + p-Hydroxybenzaldehyde -> NADH + 2 H+ + 4-Hydroxybenzoate  (cytosol)

Biosynthesis of siderophore group nonribosomal peptides
1. 2,3-dihydro-2,3-dihydroxybenzoate:NAD+ oxidoreductase (rxn01094), EC 1.3.1.28
   NAD + 2,3-Dihydroxy-2,3-dihydrobenzoate -> NADH + H+ + 2,3-Dihydroxybenzoate  (cytosol)

superpathway of (Kdo)2-lipid A biosynthesis
1. D-Arabinose-5-phosphate ketol-isomerase (rxn01117), EC 5.3.1.13
   D-Arabinose5-phosphate <-> D-Ribulose5-phosphate  (cytosol)

succinoglycan biosynthesis
1. UDP galactose:undecaprenyl-phosphate galactose phosphotransferase (rxn01119), EC 2.7.8.6
   UDP-galactose + Undecaprenylphosphate <-> UMP + alpha-D-Galactosyl-diphosphoundecaprenol  (cytosol)

D-arabinose degradation II
1. D-Arabinose ketol-isomerase (rxn01152), EC 5.3.1.3
   D-Arabinose <-> D-Ribulose  (cytosol)

4-hydroxyphenylacetate degradation
1. 4-hydroxy-2-oxo-heptandioate succinate semialdehyde-lyase (rxn01202), EC 4.1.2.-
   4-Hydroxy-2-ketopimelate <-> Pyruvate + 4-Oxobutanoate  (cytosol)

Tyrosine metabolism
1. rxn01203, EC 4.1.2.-
   2,4-Dihydroxyhept-2-enedioate -> Pyruvate + 4-Oxobutanoate  (cytosol)
2. 3,4-Dihydroxyphenylethyleneglycol:NAD+ oxidoreductase (rxn03333), EC 1.1.1.1
   NADH + H+ + 3,4-Dihydroxymandelaldehyde -> NAD + 3,4-Dihydroxyphenylethyleneglycol  (cytosol)

sedoheptulose bisphosphate bypass
1. ATP:Sedoheptulose 7-phosphate 1-phosphotransferase (rxn01343), EC 2.7.1.11
   ATP + Sedoheptulose7-phosphate -> ADP + Sedoheptulose 1,7-bisphosphate  (cytosol)

Retinol metabolism
1. Retinol:NAD+ oxidoreductase (rxn01530), EC 1.1.1.105, 1.1.1.1
   NADH + H+ + Retinal -> NAD + Retinol  (cytosol)

L-lysine biosynthesis I
1. L-Aspartate-4-semialdehyde hydro-lyase (adding pyruvate and (rxn01644), EC 4.2.1.52
   Pyruvate + L-Aspartate4-semialdehyde -> 2 H2O + H+ + Dihydrodipicolinate  (cytosol)

Cyanoamino acid metabolism
1. amygdalin beta-glucosidase (rxn02139), EC 3.2.1.117
   H2O + (R)-Amygdalin -> D-Glucose + (R)-Prunasin  (cytosol)
2. (R)-Prunasin beta-D-glucohydrolase (rxn01860), EC 3.2.1.118
   H2O + (R)-Prunasin -> D-Glucose + Mandelonitrile  (cytosol)

Aminobenzoate degradation
1. 4-Nitrophenyl phosphate phosphohydrolase (rxn02166), EC 3.1.3.1, 3.1.3.2, 3.1.3.41
   H2O + 4-Nitrophenyl phosphate -> Phosphate + H+ + PNP  (cytosol)

Penicillin and cephalosporin biosynthesis
1. Cephalosporin-C acetylhdrolase (rxn02196), EC 3.1.1.41
   H2O + Cephalosporin C -> Acetate + H+ + Deacetylcephalosporin C  (cytosol)
2. Penicillin hydrolase (rxn07099), EC 3.5.2.6
   H2O + Penam -> H+ + Penicilloic acid  (cytosol)

methylglyoxal degradation VI
1. (R)-Propane-1,2-diol:NAD+ oxidoreductase (rxn02209), EC 1.1.1.77
   NADH + H+ + D-Lactaldehyde -> NAD + (R)-1,2-Propanediol  (cytosol)

Biotin metabolism
1. S-Adenosyl-L-methionine:8-amino-7-oxononanoate aminotransferase (rxn02312), EC 2.6.1.62
   7-8-Diaminononanoate + S-Adenosyl-4-methylthio-2-oxobutanoate -> S-Adenosyl-L-methionine + 8-Amino-7-oxononanoate  (cytosol)

superpathway of seleno-compound metabolism
1. O3-Acetyl-L-serine acetate-lyase (adding hydrogen sulfide) (rxn02571), EC 2.5.1.47
   O-Acetyl-L-serine + Selenide <-> Acetate + H+ + Selenocysteine  (cytosol)

Caprolactam degradation
1. epsilon-Caprolactone lactonohydrolase (rxn02663), EC 3.1.1.17
   H2O + 2-Oxepanone -> H+ + 6-Hydroxyhexanoate  (cytosol)

D-Arginine and D-ornithine metabolism
1. D-threo-2,4-diaminopentanoate:NADP+ oxidoreductase(phosphorylating) (rxn02931), EC 1.2.1.12, 1.4.1.12
   H2O + NADP + 2,4-Diaminopentanoate <-> NADPH + NH3 + H+ + 2-Amino-4-oxopentanoate  (cytosol)

enterobacterial common antigen biosynthesis
1. dTDP-4-amino-4,6-dideoxy-D-galactose:2-oxoglutarate aminotransferase (rxn03066), EC 2.6.1.59, 2.6.1.33
   2-Oxoglutarate + dTDP-4-amino-4,6-dideoxy-D-galactose -> L-Glutamate + dTDP-4-oxo-6-deoxy-D-glucose  (cytosol)
2. UDP-N-acetylglucosamine:undecaprenylphosphate N-acetylglucosamine -1-phosphate transferase (rxn08040), EC 2.7.8.33
   UDP-N-acetylglucosamine + Undecaprenylphosphate <-> UMP + Undecaprenyl diphospho N-acetyl-glucosamine  (cytosol)

Folate biosynthesis
1. 2-Amino-4-hydroxy-6-(erythro-1,2,3-trihydroxypropyl) (rxn03167), EC 3.1.3.1
   3 H2O + 7,8-Dihydroneopterin 3'-triphosphate -> 3 Phosphate + 3 H+ + Dihydroneopterin  (cytosol)

lactose degradation II
1. 3-Ketolactose galactohydrolase (rxn03273), EC 3.2.1.23
   H2O + 3-Ketolactose -> beta-D-Glucose + 3-Keto-beta-D-galactose  (cytosol)

Phenylpropanoid biosynthesis
1. beta-D-Glucosyl-2-coumarinate glucohydrolase (rxn03402), EC 3.2.1.21
   H2O + beta-D-Glucosyl-2-coumarinate -> D-Glucose + 2-Coumarinate  (cytosol)

Chlorocyclohexane and chlorobenzene degradation
1. Chloroacetic acid halidohydrolase (rxn03599), EC 3.8.1.2, 3.8.1.3
   H2O + Chloroacetic acid <-> H+ + Cl- + Glycolate  (cytosol)

poly(ribitol phosphate) wall teichoic acid biosynthesis I (B. subtilis)
1. UDP-N-acetyl-D-mannosamine:N-acetyl-beta-D- (rxn03852), EC 2.4.1.187
   UDP-N-acetyl-D-mannosamine + Undecaprenyl diphospho N-acetyl-glucosamine <-> UDP + N-Acetyl-beta-D-mannosaminyl-1,4-N-acetyl-D- glucosaminyldiphosphoundecaprenol  (cytosol)

Lipopolysaccharide biosynthesis
1. sedoheptulose 7-phosphate isomerase (rxn03917), EC 5.-.-.-
   Sedoheptulose7-phosphate <-> D-Glycero-D-manno-heptose7-phosphate  (cytosol)

Polyketide sugar unit biosynthesis
1. rxn04301, EC 2.1.1.235
   2 S-Adenosyl-L-methionine + dTDP-3-amino-3,6-dideoxy-D-glucose -> 2 S-Adenosyl-homocysteine + 2 H+ + dTDP-D-mycaminose  (cytosol)

Biosynthesis of ansamycins
1. sedoheptulose-7-phosphate:D-glyceraldehyde-3-phosphate (rxn04443), EC 2.2.1.1
   ribose-5-phosphate + Aminofructose 6-phosphate -> Sedoheptulose7-phosphate + Iminoerythrose 4-phosphate  (cytosol)
2. rxn04447
   NADH + H+ + UDP-3-ketoglucose -> NAD + UDP-glucose  (cytosol)

Biosynthesis of vancomycin group antibiotics
1. rxn04482
   FMN + (S)-4-Hydroxymandelate -> FMNH2 + 4-Hydroxybenzoylformate  (cytosol)

Naphthalene degradation
1. alcohol:NAD+ oxidoreductase (rxn04726), EC 1.1.1.1
   NADH + H+ + 1-Naphthaldehyde -> NAD + 1-Naphthalenemethanol  (cytosol)
2. alcohol:NAD+ oxidoreductase (rxn04736), EC 1.1.1.1
   NADH + H+ + 2-Naphthaldehyde -> NAD + (2-Naphthyl)methanol  (cytosol)

adenosylcobalamin biosynthesis II (aerobic)
1. S-adenosyl-L-methionine:precorrin-1 C-methyltransferase (rxn05006), EC 2.1.1.107
   S-Adenosyl-homocysteine + H+ + Precorrin 2 -> S-Adenosyl-L-methionine + Precorrin 1  (cytosol)
2. S-adenosyl-L-methionine:uroporphyrinogen-III C-methyltransferase (rxn05005), EC 2.1.1.107
   S-Adenosyl-homocysteine + H+ + Precorrin 1 -> S-Adenosyl-L-methionine + UroporphyrinogenIII  (cytosol)

superpathway of L-arginine and L-ornithine degradation
1. rxn05118, EC 2.6.1.82
   4-Aminobutanal -> H2O + 1-Pyrroline  (cytosol)

long-chain fatty acid activation
1. fatty-acid--CoA ligase (tetradecanoate) (rxn05736), EC 6.2.1.3
   ATP + CoA + H+ + Myristic acid -> PPi + AMP + Myristoyl-CoA  (cytosol)

N-Glycan biosynthesis
1. GDPmannose:dolichyl-phosphate O-beta-D-mannosyltransferase (rxn05918), EC 2.4.1.83
   GDP-mannose + Dolichyl phosphate <-> GDP + Dolichyl phosphate D-mannose  (cytosol)

S-adenosyl-L-methionine cycle I
1. S-(5-deoxy-D-ribos-5-yl)-L-homocysteine homocysteine-lyase (rxn05958), EC 4.4.1.21
   S-Ribosylhomocysteine -> Homocysteine + 4-5-dihydroxy-2-3-pentanedione  (cytosol)

Ether lipid metabolism
1. rxn06663, EC 1.1.1.101
   NADPH + H+ + O-Alkylglycerone phosphate -> NADP + 1-Alkyl-sn-glycero-3-phosphate  (cytosol)
2. Acetyl-CoA:1-alkyl-sn-glycero-3-phosphate 2-O-acetyltransferase (rxn06664), EC 2.3.1.51
   Acyl-CoA + 1-Alkyl-sn-glycero-3-phosphate -> CoA + 2-Acyl-1-alkyl-sn-glycero-3-phosphate  (cytosol)

Glycosphingolipid biosynthesis - ganglio series
1. N-Acetyl-D-galactosaminyl-(N-acetylneuraminyl)-D-galactosyl-D- (rxn06737), EC 3.2.1.52
   H2O + GM2 -> N-Acetyl-D-chondrosamine + GM3  (cytosol)

UREA CYCLE
1. rxn07456, EC 6.3.5.5
   2 ATP + NH3 + H2CO3 -> 2 ADP + Phosphate + H+ + Carbamoylphosphate  (cytosol)

vancomycin resistance I
1. D-Ala-D-Ala dipeptidase (rxn07466), EC 3.4.13.22, 3.4.17.14
   H2O + Ala-Ala <-> 2 D-Alanine  (cytosol)

Biosynthesis of unsaturated fatty acids
1. rxn07573, EC 1.1.1.-
   NADPH + H+ + 3-Oxostearoyl-CoA -> NADP + 3-Hydroxystearoyl-CoA  (cytosol)

Lipoic acid metabolism
1. ATP:lipoate adenylyltransferase (rxn07584), EC 2.7.7.63
   ATP + H+ + Lipoate <-> PPi + Lipoyl-AMP  (cytosol)
2. rxn07585, EC 2.7.7.63
   Lipoyl-AMP + Apoprotein -> AMP + H+ + Protein N6-(lipoyl)lysine  (cytosol)

superpathway of cytosolic glycolysis (plants), pyruvate dehydrogenase and TCA cycle
1. 2-Oxogluterate dehydrogenase (rxn08094), EC 1.2.4.2, 1.8.1.4, 2.3.1.61
   NAD + CoA + 2-Oxoglutarate -> NADH + CO2 + Succinyl-CoA  (cytosol)

superpathway of fatty acid biosynthesis II (plant)
1. fatty-acyl-ACP hydrolase (rxn08436), EC 3.1.2.14
   H2O + Palmitoyl-ACP -> H+ + Palmitate + ACP  (cytosol)

superpathway of phospholipid biosynthesis I (bacteria)
1. stearoyl-glycerol-3-phosphate O-acyltransferase (rxn10204), EC 2.3.1.15
   Glycerol-3-phosphate + strcoa -> CoA + 1-octadecanoyl-sn-glycerol 3-phosphate  (cytosol)

Flavone and flavonol biosynthesis
1. beta-D-glucuronoside glucuronosohydrolase (rxn11513), EC 3.2.1.31
   H2O + Luteolin 7-O-[beta-D-glucuronosyl-(1->2)-beta-D-glucuronide]-4'-O-beta-D- glucuronide -> Glucuronate + Luteolin 7-O-beta-D-diglucuronide  (cytosol)

sulfide oxidation III (persulfide dioxygenase)
1. S-sulfanylglutathione:oxygen oxidoreductase (rxn14050), EC 1.13.11.18
   H2O + O2 + S-Sulfanylglutathione -> GSH + Sulfite  (cytosol)

Chloroalkane and chloroalkene degradation
1. trans-3-Chloro-2-propene-1-ol:NAD+ oxidoreductase (rxn14054), EC 1.1.1.1
   NAD + trans-3-Chloro-2-propene-1-ol <-> NADH + H+ + 3-Chloroallyl aldehyde  (cytosol)
2. cis-3-Chloro-2-propene-1-ol:NAD+ oxidoreductase (rxn14089), EC 1.1.1.1
   NAD + cis-3-Chloro-2-propene-1-ol <-> NADH + H+ + cis-3-Chloroallyl aldehyde  (cytosol)

ketogluconate metabolism
1. 2-dehydro-L-idonate:NADP+ 5-oxidoreductase (rxn14063), EC 1.1.1.274
   NADP + L-Sorbosonate <-> NADPH + H+ + 2,5-diketo-D-gluconate  (cytosol)

Limonene and pinene degradation
1. 4-isopropenyl-7-methyloxepan-2-one lactonohydrolase (rxn14136), EC 3.1.1.83
   H2O + (4S,7R)-4-Isopropenyl-7-methyl-2-oxo-oxepanone -> (3S)-6-Hydroxy-3-isopropenyl-heptanoate  (cytosol)

ATP biosynthesis
1. ATP synthase (four protons for one ATP) (periplasm) (rxn08173), EC 3.6.3.14, 7.1.2.2
   ADP [cytosol] + Phosphate [cytosol] + 4 H+ [extracellularC] -> H2O [cytosol] + ATP [cytosol] + 3 H+ [cytosol]

L-leucine degradation I
1. 4-Methyl-2-oxopentanoate:NAD+ oxidoreductase (rxn01207_1), EC 1.2.1.25
   ADP + Phosphate + Isovaleryl-CoA -> ATP + CoA + Isovaleric acid  (cytosol)